One subsystem of Model Exported from COBRA Toolbox (emilpaulitz/PCM), a genome-scale metabolic model of an organism or community that the file does not name: 4 reactions and 1 gene.

reaction | equation | compartment | EC | gene rule | PMID
2-methyl-4-amino-5-hydroxymethylpyrimidine-diphosphate:2-(2-carboxy-4-methylthiazol-5-yl)ethyl phosphate 2-methyl-4-aminopyrimidine-5-methenyltransferase | 4-Amino-5-hydroxymethyl-2-methylpyrimidine diphosphate + 2-(2-Carboxy-4-methylthiazol-5-yl)ethyl phosphate <=> CO2, carbon dioxide + Diphosphate, Pyrophosphate + H+, proton + Thiamin monophosphate | chloroplast | 2.5.1.3 | At1g22940 | -
2-methyl-4-amino-5-hydroxymethylpyrimidine-diphosphate:4-methyl-5-(2-phosphoethyl)-thiazole 2-methyl-4-aminopyridine-5-methenyltransferase | H+, proton + 4-Amino-5-hydroxymethyl-2-methylpyrimidine diphosphate + 4-Methyl-5-(2-phosphooxyethyl)thiazole => Diphosphate, Pyrophosphate + Thiamin monophosphate | chloroplast | 2.5.1.3 | At1g22940 | -
thiamin monophosphate phosphohydrolase | H2O, water + Thiamin monophosphate => Orthophosphate + Thiamine | chloroplast | 3.1.3.1, 3.1.3.100, 3.1.3.2 | - | -
ATP:thiamine diphosphotransferase | Adenosine 5-triphosphate + Thiamine => Adenosine 5-monophosphate + ThPP, Thiamine pyrophosphate + H+, proton | chloroplast | 2.7.6.2 | - | -

Subsystem: MetaCyc:thiamine diphosphate biosynthesis IV (eukaryotes)